AGORA2 Bifidobacterium breve MCC 1604: Vitamin B6 metabolism
Organism: Bifidobacterium breve MCC 1604
8 reactions and 6 genes.

- D-Erythrose 4-phosphate + H2O + NAD+ <-> 4-Phospho-D-erythronate + 2 H+ + NADH in the cytosol. Erythrose 4-phosphate dehydrogenase (EC 1.2.1.72), encoded by BBM1604_RS02785.
- Glyceraldehyde 3-phosphate + L-glutamine + D-ribulose 5-phosphate(2-) -> L-glutamate + 3 H2O + H+ + phosphate + Pyridoxal 5-phosphate in the cytosol. Pyridoxine biosynthesis glutamine amidotransferase (EC 2.4.2.-), encoded by BBM1604_RS09180 or BBM1604_RS09185.
- L-glutamate + 2-Oxo-3-hydroxy-4-phosphobutanoate <-> 2-Oxoglutarate + O-Phospho-4-hydroxy-L-threonine in the cytosol. O-Phospho-4-hydroxy-L-threonine:2-oxoglutarate aminotransferase (EC 2.6.1.52), encoded by BBM1604_RS00625.
- H2O + O-Phospho-4-hydroxy-L-threonine -> 4-Hydroxy-L-threonine + phosphate in the cytosol. 4-Hydroxy-L-threonine synthase (EC 4.2.3.1), encoded by BBM1604_RS05620.
- H2O + Pyridoxal 5-phosphate -> phosphate + Pyridoxal in the cytosol. Pyridoxal 5-Phosphate Phosphatase (EC 3.1.3.74), no gene assigned.
- ATP + Pyridoxal -> ADP + H+ + Pyridoxal 5-phosphate in the cytosol. Pyridoxal Kinase (EC 2.7.1.35), encoded by BBM1604_RS04800.
- ATP + Pyridoxamine -> ADP + H+ + Pyridoxamine 5-phosphate in the cytosol. Pyridoxamine Kinase (EC 2.7.1.35), encoded by BBM1604_RS04800.
- ATP + Pyridoxine -> ADP + H+ + Pyridoxine 5-phosphate in the cytosol. Pyridoxine Kinase (EC 2.7.1.35), encoded by BBM1604_RS04800.

Genes: BBM1604_RS05620, BBM1604_RS02785, BBM1604_RS00625, BBM1604_RS09180, BBM1604_RS09185, BBM1604_RS04800